Amino acid metabolism: Valine, Leucine and Isoleucine biosynthesis in an organism or community that the file does not name
Subsystem of P1_B8 (Mvgnu/glyclact), a genome-scale metabolic model of an organism or community that the file does not name. It holds 3 reactions and 1 gene.
The model file names no subsystems; reactions are grouped by the subsystem or pathway that their identifiers have in BiGG, VMH, KEGG or MetaCyc, so a group may be only a fragment of its pathway.

1. Acetolactate synthase (step 2)
   2-(alpha-Hydroxyethyl)thiamine diphosphate + Pyruvate => (S)-2-Acetolactate + Thiamine diphosphate  (cytosol)
   Genes: MOOJMJEB_01296

2. Ketol-acid reductoisomerase
   (S)-2-Aceto-2-hydroxybutanoate => (R)-3-Hydroxy-3-methyl-2-oxopentanoate  (cytosol)

3. Ketol-acid reductoisomerase, (R)-2,3-Dihydroxy-3-methylpentanoate forming
   (R)-3-Hydroxy-3-methyl-2-oxopentanoate + H+ + NADPH => (R)-2,3-Dihydroxy-3-methylpentanoate + NADP+  (cytosol)